Pyruvate metabolism in Photobacterium profundum SS9
Subsystem of Path2Models BMID000000140369, a genome-scale metabolic model of Photobacterium profundum SS9. It holds 38 reactions and 60 genes.
The model assigns no subsystems; reactions are grouped by the KEGG pathway of their KEGG reaction, so a group may be only a fragment of its pathway. Arrows are two-way because the pipeline did not curate directions.

reaction | equation | compartment | EC | gene rule | PMID
Acetyl-CoA:acetyl-CoA C-acetyltransferase | CoA + acetoacetyl-CoA(4-) ⇌ 2 acetyl-CoA(4-) | intracellular | 2.3.1.16, 2.3.1.9 | PBPRB1112 or PBPRB1840 | -
acetyl-CoA:enzyme N6-(dihydrolipoyl)lysine S-acetyltransferase | dihydrolipoylprotein + acetyl-CoA(4-) ⇌ CoA + [Dihydrolipoyllysine-residue acetyltransferase] S-acetyldihydrolipoyllysine | intracellular | 2.3.1.12 | PBPRA3195 or PBPRB1096 or PBPRA0271 or PBPRA3194 or PBPRA3196 or PBPRB1094 or PBPRB1095 | -
R03270 | H(+) + [Dihydrolipoyllysine-residue acetyltransferase] S-acetyldihydrolipoyllysine + Thiamine diphosphate ⇌ 2-Hydroxyethyl-ThPP + Enzyme N6-(lipoyl)lysine | intracellular | 1.2.4.1 | PBPRA3196 or PBPRB1094 or PBPRB1095 or PBPRA0271 or PBPRA3194 or PBPRA3195 or PBPRB1096 | -
pyruvate:thiamin diphosphate acetaldehydetransferase (decarboxylating) | H(+) + H(+) + pyruvate + Thiamine diphosphate ⇌ CO(2) + 2-Hydroxyethyl-ThPP | intracellular | 1.2.4.1, 2.2.1.6, 4.1.1.1 | PBPRA3196 or PBPRB1094 or PBPRB1095 or PBPRA0425 or PBPRA0426 or PBPRA3593 or PBPRA0271 or PBPRA3194 or PBPRA3195 or PBPRB1096 | -
ATP:oxaloacetate carboxy-lyase (transphosphorylating;phosphoenolpyruvate-forming) | CO(2) + ADP + phosphoenolpyruvate ⇌ ATP + oxaloacetate | intracellular | 4.1.1.49 | PBPRA3485 or PBPRA0265 | -
(S)-malate:NAD+ oxidoreductase | H(+) + NADH(2-) + oxaloacetate ⇌ NAD(+) + (S)-malate | intracellular | 1.1.1.299, 1.1.1.37, 1.1.1.38 | PBPRA0391 | -
(S)-malate hydro-lyase (fumarate-forming) | H2O + fumarate(2-) ⇌ (S)-malate | intracellular | 4.2.1.2 | PBPRA2409 or PBPRB0402 | -
(S)-malate:NAD+ oxidoreductase (decarboxylating) | NAD(+) + (S)-malate ⇌ NADH(2-) + CO(2) + pyruvate | intracellular | 1.1.1.38, 1.1.1.39, 1.1.1.40, 4.1.1.3 | PBPRA1997 or PBPRB1354 or PBPRA0259 | -
phosphate:oxaloacetate carboxy-lyase (adding phosphate;phosphoenolpyruvate-forming) | H(+) + oxaloacetate + phosphate ⇌ CO(2) + H2O + phosphoenolpyruvate | intracellular | 4.1.1.31 | PBPRA0265 or PBPRA3485 | -
oxaloacetate carboxy-lyase (pyruvate-forming) | H(+) + oxaloacetate ⇌ CO(2) + pyruvate | intracellular | 1.1.1.38, 1.1.1.40, 4.1.1.-, 4.1.1.3 | PBPRA2298 or PBPRA2299 or PBPRA3050 or PBPRA3051 or PBPRA3052 | -
(S)-Malate:NADP+ oxidoreductase(oxaloacetate-decarboxylating) | CO(2) + pyruvate + NADPH ⇌ NADP(+) + (S)-malate | intracellular | 1.1.1.38, 1.1.1.39, 1.1.1.40, 4.1.1.3 | PBPRA0259 | -
acetyl-CoA:glyoxylate C-acetyltransferase (thioester-hydrolysing, carboxymethyl-forming) | H2O + acetyl-CoA(4-) + glyoxylate ⇌ H(+) + CoA + (S)-malate | intracellular | 2.3.3.9, 4.1.3.2 | PBPRA0737 or PBPRA2276 | -
(S)-malate:NADP+ oxidoreductase | H(+) + oxaloacetate + NADPH ⇌ NADP(+) + (S)-malate | intracellular | 1.1.1.299, 1.1.1.82 | PBPRA0391 | -
Acetaldehyde:NADP+ oxidoreductase | H2O + NADP(+) + acetaldehyde ⇌ 2 H(+) + acetate + NADPH | intracellular | 1.2.1.3, 1.2.1.4, 1.2.1.5 | PBPRB0309 | -
Acetaldehyde:NAD+ oxidoreductase | H2O + acetaldehyde + NAD(+) ⇌ 2 H(+) + NADH(2-) + acetate | intracellular | 1.17.1.4, 1.2.1.18, 1.2.1.19, 1.2.1.21, 1.2.1.22, 1.2.1.24, 1.2.1.28, 1.2.1.3, 1.2.1.31, 1.2.1.32, 1.2.1.36, 1.2.1.39, 1.2.1.41, 1.2.1.46, 1.2.1.47, 1.2.1.48, 1.2.1.5, 1.2.1.69, 1.2.1.8, 1.5.1.12 | PBPRB0309 | -
ATP:acetate phosphotransferase | acetyl phosphate(2-) + ADP ⇌ acetate + ATP | intracellular | 2.7.2.1, 2.7.2.15 | PBPRA2798 or PBPRB0074 | -
ATP:acetate adenylyltransferase | H(+) + acetate + ATP ⇌ diphosphate(3-) + acetyl AMP | intracellular | 6.2.1.1 | PBPRA3403 | -
acetyl adenylate:CoA acetyltransferase | H(+) + AMP + acetyl-CoA(4-) ⇌ CoA + acetyl AMP | intracellular | 6.2.1.1 | PBPRA3403 | -
diphosphate:acetate phosphotransferase | acetyl phosphate(2-) + phosphate ⇌ diphosphate(3-) + acetate | intracellular | 2.7.2.12 | PBPRA2798 or PBPRB0074 | -
Acetyl phosphate phosphohydrolase | H2O + acetyl phosphate(2-) ⇌ H(+) + acetate + phosphate | intracellular | 3.6.1.7 | PBPRA2192 | -
Acetate:CoA ligase (ADP-forming) | CoA + acetate + ATP ⇌ acetyl-CoA(4-) + ADP + phosphate | intracellular | 6.2.1.13 | PBPRA3403 | -
acetyl-CoA:3-methyl-2-oxobutanoate C-acetyltransferase (thioester-hydrolysing, carboxymethyl-forming) | H2O + acetyl-CoA(4-) + 3-methyl-2-oxobutanoate ⇌ H(+) + CoA + (2S)-2-isopropylmalate(2-) | intracellular | 2.3.3.13, 4.1.3.12 | PBPRA0419 | -
acetaldehyde:NAD+ oxidoreductase (CoA-acetylating) | H(+) + NADH(2-) + acetyl-CoA(4-) ⇌ CoA + acetaldehyde + NAD(+) | intracellular | 1.2.1.10 | PBPRA1103 | -
enzyme N6-(dihydrolipoyl)lysine:NAD+ oxidoreductase | H(+) + NADH(2-) + Enzyme N6-(lipoyl)lysine ⇌ dihydrolipoylprotein + NAD(+) | intracellular | 1.8.1.4 | PBPRA0271 or PBPRA3194 or PBPRA1048 or PBPRA1049 or PBPRA3195 or PBPRA3196 or PBPRB1094 or PBPRB1095 or PBPRB1096 | -
(R)-Lactate:NAD+ oxidoreductase | H(+) + NADH(2-) + pyruvate ⇌ (R)-lactate + NAD(+) | intracellular | 1.1.1.28 | PBPRA1210 or PBPRA2224 | -
(R)-S-Lactoylglutathione hydrolase | H(+) + (R)-lactate + glutathione ⇌ (R)-S-lactoylglutathionate(1-) + H2O | intracellular | 3.1.2.6 | PBPRA2920 | -
(R)-S-Lactoylglutathione methylglyoxal-lyase (isomerizing) | methylglyoxal + glutathione ⇌ (R)-S-lactoylglutathionate(1-) | intracellular | 4.4.1.5 | PBPRA2567 or PBPRB0895 | -
acetyl-CoA:phosphate acetyltransferase | CoA + acetyl phosphate(2-) ⇌ acetyl-CoA(4-) + phosphate | intracellular | 2.3.1.8 | PBPRA2799 | -
Acetyl-CoA:formate C-acetyltransferase | CoA + pyruvate ⇌ acetyl-CoA(4-) + formate | intracellular | 1.97.1.4, 2.3.1.54 | PBPRA2750 or PBPRA0271 or PBPRA3194 or PBPRA3195 or PBPRA3196 or PBPRB1094 or PBPRB1095 or PBPRB1096 | -
Acetyl-CoA:carbon-dioxide ligase (ADP-forming) | H(+) + malonyl-CoA(5-) + ADP + phosphate ⇌ acetyl-CoA(4-) + ATP + bicarbonate | intracellular | 6.4.1.2 | PBPRA2652 or PBPRA2952 or PBPRA3405 or PBPRA3406 | -
Pyruvate:carbon-dioxide ligase (ADP-forming) | pyruvate + ATP + bicarbonate ⇌ H(+) + oxaloacetate + ADP + phosphate | intracellular | 6.4.1.1 | PBPRA2298 or PBPRA2299 or PBPRA3050 or PBPRA3051 or PBPRA3052 | -
GTP:oxaloacetate carboxy-lyase (adding GTP;phosphoenolpyruvate-forming) | H(+) + oxaloacetate + GTP ⇌ CO(2) + GDP(2-) + phosphoenolpyruvate | intracellular | 4.1.1.32 | PBPRA0265 or PBPRA3485 | -
pyruvate:ferredoxin 2-oxidoreductase (CoA-acetylating) | H(+) + CO(2) + reduced ferredoxin + acetyl-CoA(4-) ⇌ CoA + oxidized ferredoxin + pyruvate | intracellular | 1.2.7.-, 1.2.7.1 | PBPRA0271 or PBPRA2750 or PBPRA3194 or PBPRA3195 or PBPRA3196 or PBPRB1094 or PBPRB1095 or PBPRB1096 or PBPRA1988 | -
ATP:pyruvate 2-O-phosphotransferase | pyruvate + ATP ⇌ H(+) + ADP + phosphoenolpyruvate | intracellular | 2.7.1.40 | PBPRA0428 or PBPRA2431 or PBPRA0759 or PBPRA1751 | -
ATP:pyruvate,water phosphotransferase | H2O + pyruvate + ATP ⇌ 2 H(+) + AMP + phosphoenolpyruvate + phosphate | intracellular | 2.7.9.2 | PBPRA1751 or PBPRA0428 or PBPRA2431 | -
NTP:pyruvate O2-phosphotransferase | pyruvate + ribonucleoside triphosphate ⇌ ribonucleoside diphosphate + phosphoenolpyruvate | intracellular | 2.7.1.40 | PBPRA0428 or PBPRA2431 or PBPRA1751 | -
ITP:oxaloacetate carboxy-lyase (adding ITP; phosphoenolpyruvate-forming) | H(+) + CO(2) + phosphoenolpyruvate + IDP ⇌ ITP(3-) + oxaloacetate | intracellular | 4.1.1.32, 4.1.1.49 | PBPRA0265 or PBPRA3485 | -
Succinate:ubiquinone oxidoreductase | succinate(2-) + Ubiquinone ⇌ Ubiquinol + fumarate(2-) | intracellular | 1.3.5.1 | PBPRA1044 or PBPRA1045 or PBPRA1046 or PBPRA1047 or PBPRA3378 or PBPRA3379 or PBPRA3380 or PBPRA3381 | -